Glycerolipid metabolism in Saccharomyces cerevisiae S288C (part 1 of 3)
Subsystem of Model Exported from COBRA Toolbox (hongzhonglu/yeast_GEM_multi_omics_analysis), a genome-scale metabolic model of Saccharomyces cerevisiae S288C. It holds 344 reactions and 27 genes.

reaction | equation | compartment | EC | gene rule | PMID
alcohol dehydrogenase (glycerol, NADP) | D-glyceraldehyde + H+ + NADPH -> glycerol + NADP(+) | cytoplasm | - | YPR1 [YDR368W] or GRE3 [YHR104W] | -
dihydroxyacetone kinase | ATP + glycerone -> ADP + dihydroxyacetone phosphate + H+ | cytoplasm | - | DAK2 [YFL053W] or DAK1 [YML070W] | -
glycerol-3-phosphatase | glycerol 3-phosphate + H2O -> glycerol + phosphate | cytoplasm | - | GPP2 [YER062C] or GPP1 [YIL053W] | -
glycerol-3-phosphate acyltransferase (16:0), ER membrane | 2 H+ + palmitoyl-CoA + glycerol 3-phosphate -> CoA + 1-acyl-sn-glycerol 3-phosphate (16:0) | cytoplasm | - | SCT1 [YBL011W] or GPT2 [YKR067W] | -
1-acyl-sn-glycerol-3-phosphate acyltransferase (1-16:0, 2-16:1), ER membrane | palmitoleoyl-CoA(4-) + 1-acyl-sn-glycerol 3-phosphate (16:0) -> CoA + phosphatidate (1-16:0, 2-16:1) | cytoplasm | - | ALE1 [YOR175C] | -
1-acyl-sn-glycerol-3-phosphate acyltransferase (1-16:0, 2-18:1), ER membrane | oleoyl-CoA + 1-acyl-sn-glycerol 3-phosphate (16:0) -> CoA + phosphatidate (1-16:0, 2-18:1) | cytoplasm | - | SLC1 [YDL052C] or ALE1 [YOR175C] | -
glycerol-3-phosphate acyltransferase (16:1), ER membrane | 2 H+ + palmitoleoyl-CoA(4-) + glycerol 3-phosphate -> CoA + 1-acyl-sn-glycerol 3-phosphate (16:1) | cytoplasm | - | SCT1 [YBL011W] or GPT2 [YKR067W] | -
1-acyl-sn-glycerol-3-phosphate acyltransferase (1-16:1, 2-16:1), ER membrane | palmitoleoyl-CoA(4-) + 1-acyl-sn-glycerol 3-phosphate (16:1) -> CoA + phosphatidate (1-16:1, 2-16:1) | cytoplasm | - | ALE1 [YOR175C] | -
1-acyl-sn-glycerol-3-phosphate acyltransferase (1-16:1, 2-18:1), ER membrane | oleoyl-CoA + 1-acyl-sn-glycerol 3-phosphate (16:1) -> CoA + phosphatidate (1-16:1, 2-18:1) | cytoplasm | - | SLC1 [YDL052C] or ALE1 [YOR175C] | -
glycerol-3-phosphate acyltransferase (18:0), ER membrane | 2 H+ + stearoyl-CoA + glycerol 3-phosphate -> CoA + 1-acyl-sn-glycerol 3-phosphate (18:0) | cytoplasm | - | GPT2 [YKR067W] | -
1-acyl-sn-glycerol-3-phosphate acyltransferase (1-18:0, 2-16:1), ER membrane | palmitoleoyl-CoA(4-) + 1-acyl-sn-glycerol 3-phosphate (18:0) -> CoA + phosphatidate (1-18:0, 2-16:1) | cytoplasm | - | ALE1 [YOR175C] | -
1-acyl-sn-glycerol-3-phosphate acyltransferase (1-18:0, 2-18:1), ER membrane | oleoyl-CoA + 1-acyl-sn-glycerol 3-phosphate (18:0) -> CoA + phosphatidate (1-18:0, 2-18:1) | cytoplasm | - | SLC1 [YDL052C] or ALE1 [YOR175C] | -
glycerol-3-phosphate acyltransferase (18:1), ER membrane | 2 H+ + oleoyl-CoA + glycerol 3-phosphate -> CoA + 1-acyl-sn-glycerol 3-phosphate (18:1) | cytoplasm | - | GPT2 [YKR067W] | -
1-acyl-sn-glycerol-3-phosphate acyltransferase (1-18:1, 2-16:1), ER membrane | palmitoleoyl-CoA(4-) + 1-acyl-sn-glycerol 3-phosphate (18:1) -> CoA + phosphatidate (1-18:1, 2-16:1) | cytoplasm | - | ALE1 [YOR175C] | -
1-acyl-sn-glycerol-3-phosphate acyltransferase (1-18:1, 2-18:1), ER membrane | oleoyl-CoA + 1-acyl-sn-glycerol 3-phosphate (18:1) -> CoA + phosphatidate (1-18:1, 2-18:1) | cytoplasm | - | SLC1 [YDL052C] or ALE1 [YOR175C] | -
dihydroxyacetone phosphate acyltransferase (16:0), ER membrane | 2 H+ + palmitoyl-CoA + dihydroxyacetone phosphate -> CoA + acylglycerone phosphate (16:0) | cytoplasm | - | SCT1 [YBL011W] or GPT2 [YKR067W] | -
dihydroxyacetone phosphate acyltransferase (16:1), ER membrane | 2 H+ + palmitoleoyl-CoA(4-) + dihydroxyacetone phosphate -> CoA + acylglycerone phosphate (16:1) | cytoplasm | - | SCT1 [YBL011W] or GPT2 [YKR067W] | -
dihydroxyacetone phosphate acyltransferase (18:0), ER membrane | 2 H+ + stearoyl-CoA + dihydroxyacetone phosphate -> CoA + acylglycerone phosphate (18:0) | cytoplasm | - | GPT2 [YKR067W] | -
dihydroxyacetone phosphate acyltransferase (18:1), ER membrane | 2 H+ + oleoyl-CoA + dihydroxyacetone phosphate -> CoA + acylglycerone phosphate (18:1) | cytoplasm | - | GPT2 [YKR067W] | -
glycerol-3-phosphate acyltransferase (16:0), lipid particle | glycerol 3-phosphate + 2 H+ + palmitoyl-CoA -> CoA + 1-acyl-sn-glycerol 3-phosphate (16:0) | cytoplasm | - | GPT2 [YKR067W] | -
1-acyl-sn-glycerol-3-phosphate acyltransferase (1-16:0, 2-18:1), lipid particle | oleoyl-CoA + 1-acyl-sn-glycerol 3-phosphate (16:0) -> CoA + phosphatidate (1-16:0, 2-18:1) | cytoplasm | - | SLC1 [YDL052C] or TGL4 [YKR089C] or TGL5 [YOR081C] | -
glycerol-3-phosphate acyltransferase (16:1), lipid particle | glycerol 3-phosphate + 2 H+ + palmitoleoyl-CoA(4-) -> CoA + 1-acyl-sn-glycerol 3-phosphate (16:1) | cytoplasm | - | GPT2 [YKR067W] | -
1-acyl-sn-glycerol-3-phosphate acyltransferase (1-16:1, 2-18:1), lipid particle | oleoyl-CoA + 1-acyl-sn-glycerol 3-phosphate (16:1) -> CoA + phosphatidate (1-16:1, 2-18:1) | cytoplasm | - | SLC1 [YDL052C] or TGL4 [YKR089C] or TGL5 [YOR081C] | -
glycerol-3-phosphate acyltransferase (18:0), lipid particle | glycerol 3-phosphate + 2 H+ + stearoyl-CoA -> CoA + 1-acyl-sn-glycerol 3-phosphate (18:0) | cytoplasm | - | GPT2 [YKR067W] | -
1-acyl-sn-glycerol-3-phosphate acyltransferase (1-18:0, 2-18:1), lipid particle | oleoyl-CoA + 1-acyl-sn-glycerol 3-phosphate (18:0) -> CoA + phosphatidate (1-18:0, 2-18:1) | cytoplasm | - | SLC1 [YDL052C] or TGL4 [YKR089C] or TGL5 [YOR081C] | -
glycerol-3-phosphate acyltransferase (18:1), lipid particle | glycerol 3-phosphate + 2 H+ + oleoyl-CoA -> CoA + 1-acyl-sn-glycerol 3-phosphate (18:1) | cytoplasm | - | GPT2 [YKR067W] | -
1-acyl-sn-glycerol-3-phosphate acyltransferase (1-18:1, 2-18:1), lipid particle | oleoyl-CoA + 1-acyl-sn-glycerol 3-phosphate (18:1) -> CoA + phosphatidate (1-18:1, 2-18:1) | cytoplasm | - | SLC1 [YDL052C] or TGL4 [YKR089C] or TGL5 [YOR081C] | -
dihydroxyacetone phosphate acyltransferase (16:0), lipid particle | dihydroxyacetone phosphate + 2 H+ + palmitoyl-CoA -> CoA + acylglycerone phosphate (16:0) | cytoplasm | - | GPT2 [YKR067W] | -
dihydroxyacetone phosphate acyltransferase (16:1), lipid particle | dihydroxyacetone phosphate + 2 H+ + palmitoleoyl-CoA(4-) -> CoA + acylglycerone phosphate (16:1) | cytoplasm | - | GPT2 [YKR067W] | -
dihydroxyacetone phosphate acyltransferase (18:0), lipid particle | dihydroxyacetone phosphate + 2 H+ + stearoyl-CoA -> CoA + acylglycerone phosphate (18:0) | cytoplasm | - | GPT2 [YKR067W] | -
dihydroxyacetone phosphate acyltransferase (18:1), lipid particle | dihydroxyacetone phosphate + 2 H+ + oleoyl-CoA -> CoA + acylglycerone phosphate (18:1) | cytoplasm | - | GPT2 [YKR067W] | -
diacylglycerol acyltransferase (1-16:0, 2-16:1, 3-16:0), ER membrane | palmitoyl-CoA + diglyceride (1-16:0, 2-16:1) -> CoA + triglyceride (1-16:0, 2-16:1, 3-16:0) | cytoplasm | - | ARE1 [YCR048W] or ARE2 [YNR019W] or DGA1 [YOR245C] | -
diacylglycerol acyltransferase (1-16:0, 2-18:1, 3-16:0), ER membrane | palmitoyl-CoA + diglyceride (1-16:0, 2-18:1) -> CoA + triglyceride (1-16:0, 2-18:1, 3-16:0) | cytoplasm | - | ARE1 [YCR048W] or ARE2 [YNR019W] or DGA1 [YOR245C] | -
diacylglycerol acyltransferase (1-16:1, 2-16:1, 3-16:0), ER membrane | palmitoyl-CoA + diglyceride (1-16:1, 2-16:1) -> CoA + triglyceride (1-16:1, 2-16:1, 3-16:0) | cytoplasm | - | ARE1 [YCR048W] or ARE2 [YNR019W] or DGA1 [YOR245C] | -
diacylglycerol acyltransferase (1-16:1, 2-18:1, 3-16:0), ER membrane | palmitoyl-CoA + diglyceride (1-16:1, 2-18:1) -> CoA + triglyceride (1-16:1, 2-18:1, 3-16:0) | cytoplasm | - | ARE1 [YCR048W] or ARE2 [YNR019W] or DGA1 [YOR245C] | -
diacylglycerol acyltransferase (1-18:0, 2-16:1, 3-16:0), ER membrane | palmitoyl-CoA + diglyceride (1-18:0, 2-16:1) -> CoA + triglyceride (1-18:0, 2-16:1, 3-16:0) | cytoplasm | - | ARE1 [YCR048W] or ARE2 [YNR019W] or DGA1 [YOR245C] | -
diacylglycerol acyltransferase (1-18:0, 2-18:1, 3-16:0), ER membrane | palmitoyl-CoA + diglyceride (1-18:0, 2-18:1) -> CoA + triglyceride (1-18:0, 2-18:1, 3-16:0) | cytoplasm | - | ARE1 [YCR048W] or ARE2 [YNR019W] or DGA1 [YOR245C] | -
diacylglycerol acyltransferase (1-18:1, 2-16:1, 3-16:0), ER membrane | palmitoyl-CoA + diglyceride (1-18:1, 2-16:1) -> CoA + triglyceride (1-18:1, 2-16:1, 3-16:0) | cytoplasm | - | ARE1 [YCR048W] or ARE2 [YNR019W] or DGA1 [YOR245C] | -
diacylglycerol acyltransferase (1-18:1, 2-18:1, 3-16:0), ER membrane | palmitoyl-CoA + diglyceride (1-18:1, 2-18:1) -> CoA + triglyceride (1-18:1, 2-18:1, 3-16:0) | cytoplasm | - | ARE1 [YCR048W] or ARE2 [YNR019W] or DGA1 [YOR245C] | -
diacylglycerol acyltransferase (1-16:0, 2-16:1, 3-16:1), ER membrane | palmitoleoyl-CoA(4-) + diglyceride (1-16:0, 2-16:1) -> CoA + triglyceride (1-16:0, 2-16:1, 3-16:1) | cytoplasm | - | ARE1 [YCR048W] or ARE2 [YNR019W] or DGA1 [YOR245C] | -
PE (1-16:0, 2-16:1) diacylglycerol (1-16:0, 2-16:1) acyltransferase, ER membrane | diglyceride (1-16:0, 2-16:1) + phosphatidylethanolamine (1-16:0, 2-16:1) <-> triglyceride (1-16:0, 2-16:1, 3-16:1) + 1-acylglycerophosphoethanolamine (16:0) | cytoplasm | - | LRO1 [YNR008W] | -
PE (1-16:1, 2-16:1) diacylglycerol (1-16:0, 2-16:1) acyltransferase, ER membrane | diglyceride (1-16:0, 2-16:1) + phosphatidylethanolamine (1-16:1, 2-16:1) <-> triglyceride (1-16:0, 2-16:1, 3-16:1) + 1-acylglycerophosphoethanolamine (16:1) | cytoplasm | - | LRO1 [YNR008W] | -
PE (1-18:0, 2-16:1) diacylglycerol (1-16:0, 2-16:1) acyltransferase, ER membrane | diglyceride (1-16:0, 2-16:1) + phosphatidylethanolamine (1-18:0, 2-16:1) <-> triglyceride (1-16:0, 2-16:1, 3-16:1) + 1-acylglycerophosphoethanolamine (18:0) | cytoplasm | - | LRO1 [YNR008W] | -
PE (1-18:1, 2-16:1) diacylglycerol (1-16:0, 2-16:1) acyltransferase, ER membrane | diglyceride (1-16:0, 2-16:1) + phosphatidylethanolamine (1-18:1, 2-16:1) <-> triglyceride (1-16:0, 2-16:1, 3-16:1) + 1-acylglycerophosphoethanolamine (18:1) | cytoplasm | - | LRO1 [YNR008W] | -
PC (1-16:0, 2-16:1) diacylglycerol (1-16:0, 2-16:1) acyltransferase, ER membrane | diglyceride (1-16:0, 2-16:1) + phosphatidylcholine (1-16:0, 2-16:1) <-> triglyceride (1-16:0, 2-16:1, 3-16:1) + 1-acylglycerophosphocholine (16:0) | cytoplasm | - | LRO1 [YNR008W] | -
PC (1-16:1, 2-16:1) diacylglycerol (1-16:0, 2-16:1) acyltransferase, ER membrane | diglyceride (1-16:0, 2-16:1) + phosphatidylcholine (1-16:1, 2-16:1) <-> triglyceride (1-16:0, 2-16:1, 3-16:1) + 1-acylglycerophosphocholine (16:1) | cytoplasm | - | LRO1 [YNR008W] | -
PC (1-18:0, 2-16:1) diacylglycerol (1-16:0, 2-16:1) acyltransferase, ER membrane | diglyceride (1-16:0, 2-16:1) + phosphatidylcholine (1-18:0, 2-16:1) <-> triglyceride (1-16:0, 2-16:1, 3-16:1) + 1-acylglycerophosphocholine (18:0) | cytoplasm | - | LRO1 [YNR008W] | -
PC (1-18:1, 2-16:1) diacylglycerol (1-16:0, 2-16:1) acyltransferase, ER membrane | diglyceride (1-16:0, 2-16:1) + phosphatidylcholine (1-18:1, 2-16:1) <-> triglyceride (1-16:0, 2-16:1, 3-16:1) + 1-acylglycerophosphocholine (18:1) | cytoplasm | - | LRO1 [YNR008W] | -
PC (1-18:1, 2-18:1) diacylglycerol (1-16:0, 2-16:1) acyltransferase, ER membrane | diglyceride (1-16:0, 2-16:1) + phosphatidylcholine (1-18:1, 2-18:1) <-> triglyceride (1-16:0, 2-16:1, 3-18:1) + 1-acylglycerophosphocholine (18:1) | cytoplasm | - | LRO1 [YNR008W] | -
PE (1-16:0, 2-18:1) diacylglycerol (1-16:0, 2-16:1) acyltransferase, ER membrane | diglyceride (1-16:0, 2-16:1) + phosphatidylethanolamine (1-16:0, 2-18:1) <-> triglyceride (1-16:0, 2-16:1, 3-18:1) + 1-acylglycerophosphoethanolamine (16:0) | cytoplasm | - | LRO1 [YNR008W] | -
PE (1-16:1, 2-18:1) diacylglycerol (1-16:0, 2-16:1) acyltransferase, ER membrane | diglyceride (1-16:0, 2-16:1) + phosphatidylethanolamine (1-16:1, 2-18:1) <-> triglyceride (1-16:0, 2-16:1, 3-18:1) + 1-acylglycerophosphoethanolamine (16:1) | cytoplasm | - | LRO1 [YNR008W] | -
PE (1-18:0, 2-18:1) diacylglycerol (1-16:0, 2-16:1) acyltransferase, ER membrane | diglyceride (1-16:0, 2-16:1) + phosphatidylethanolamine (1-18:0, 2-18:1) <-> triglyceride (1-16:0, 2-16:1, 3-18:1) + 1-acylglycerophosphoethanolamine (18:0) | cytoplasm | - | LRO1 [YNR008W] | -
PE (1-18:1, 2-18:1) diacylglycerol (1-16:0, 2-16:1) acyltransferase, ER membrane | diglyceride (1-16:0, 2-16:1) + phosphatidylethanolamine (1-18:1, 2-18:1) <-> triglyceride (1-16:0, 2-16:1, 3-18:1) + 1-acylglycerophosphoethanolamine (18:1) | cytoplasm | - | LRO1 [YNR008W] | -
PC (1-16:0, 2-18:1) diacylglycerol (1-16:0, 2-16:1) acyltransferase, ER membrane | diglyceride (1-16:0, 2-16:1) + phosphatidylcholine (1-16:0, 2-18:1) <-> triglyceride (1-16:0, 2-16:1, 3-18:1) + 1-acylglycerophosphocholine (16:0) | cytoplasm | - | LRO1 [YNR008W] | -
PC (1-16:1, 2-18:1) diacylglycerol (1-16:0, 2-16:1) acyltransferase, ER membrane | diglyceride (1-16:0, 2-16:1) + phosphatidylcholine (1-16:1, 2-18:1) <-> triglyceride (1-16:0, 2-16:1, 3-18:1) + 1-acylglycerophosphocholine (16:1) | cytoplasm | - | LRO1 [YNR008W] | -
PC (1-18:0, 2-18:1) diacylglycerol (1-16:0, 2-16:1) acyltransferase, ER membrane | diglyceride (1-16:0, 2-16:1) + phosphatidylcholine (1-18:0, 2-18:1) <-> triglyceride (1-16:0, 2-16:1, 3-18:1) + 1-acylglycerophosphocholine (18:0) | cytoplasm | - | LRO1 [YNR008W] | -
PC (1-18:0, 2-16:1) diacylglycerol (1-16:1, 2-16:1) acyltransferase, ER membrane | diglyceride (1-16:1, 2-16:1) + phosphatidylcholine (1-18:0, 2-16:1) <-> triglyceride (1-16:1, 2-16:1, 3-16:1) + 1-acylglycerophosphocholine (18:0) | cytoplasm | - | LRO1 [YNR008W] | -
PE (1-16:0, 2-16:1) diacylglycerol (1-16:1, 2-16:1) acyltransferase, ER membrane | diglyceride (1-16:1, 2-16:1) + phosphatidylethanolamine (1-16:0, 2-16:1) <-> triglyceride (1-16:1, 2-16:1, 3-16:1) + 1-acylglycerophosphoethanolamine (16:0) | cytoplasm | - | LRO1 [YNR008W] | -
PE (1-16:1, 2-16:1) diacylglycerol (1-16:1, 2-16:1) acyltransferase, ER membrane | diglyceride (1-16:1, 2-16:1) + phosphatidylethanolamine (1-16:1, 2-16:1) <-> triglyceride (1-16:1, 2-16:1, 3-16:1) + 1-acylglycerophosphoethanolamine (16:1) | cytoplasm | - | LRO1 [YNR008W] | -
PE (1-18:0, 2-16:1) diacylglycerol (1-16:1, 2-16:1) acyltransferase, ER membrane | diglyceride (1-16:1, 2-16:1) + phosphatidylethanolamine (1-18:0, 2-16:1) <-> triglyceride (1-16:1, 2-16:1, 3-16:1) + 1-acylglycerophosphoethanolamine (18:0) | cytoplasm | - | LRO1 [YNR008W] | -
PE (1-18:1, 2-16:1) diacylglycerol (1-16:1, 2-16:1) acyltransferase, ER membrane | diglyceride (1-16:1, 2-16:1) + phosphatidylethanolamine (1-18:1, 2-16:1) <-> triglyceride (1-16:1, 2-16:1, 3-16:1) + 1-acylglycerophosphoethanolamine (18:1) | cytoplasm | - | LRO1 [YNR008W] | -
PC (1-16:0, 2-16:1) diacylglycerol (1-16:1, 2-16:1) acyltransferase, ER membrane | diglyceride (1-16:1, 2-16:1) + phosphatidylcholine (1-16:0, 2-16:1) <-> triglyceride (1-16:1, 2-16:1, 3-16:1) + 1-acylglycerophosphocholine (16:0) | cytoplasm | - | LRO1 [YNR008W] | -
PC (1-16:1, 2-16:1) diacylglycerol (1-16:1, 2-16:1) acyltransferase, ER membrane | diglyceride (1-16:1, 2-16:1) + phosphatidylcholine (1-16:1, 2-16:1) <-> triglyceride (1-16:1, 2-16:1, 3-16:1) + 1-acylglycerophosphocholine (16:1) | cytoplasm | - | LRO1 [YNR008W] | -
PC (1-18:1, 2-16:1) diacylglycerol (1-16:1, 2-16:1) acyltransferase, ER membrane | diglyceride (1-16:1, 2-16:1) + phosphatidylcholine (1-18:1, 2-16:1) <-> triglyceride (1-16:1, 2-16:1, 3-16:1) + 1-acylglycerophosphocholine (18:1) | cytoplasm | - | LRO1 [YNR008W] | -
PC (1-18:1, 2-18:1) diacylglycerol (1-16:1, 2-16:1) acyltransferase, ER membrane | diglyceride (1-16:1, 2-16:1) + phosphatidylcholine (1-18:1, 2-18:1) <-> triglyceride (1-16:1, 2-16:1, 3-18:1) + 1-acylglycerophosphocholine (18:1) | cytoplasm | - | LRO1 [YNR008W] | -
PE (1-16:0, 2-18:1) diacylglycerol (1-16:1, 2-16:1) acyltransferase, ER membrane | diglyceride (1-16:1, 2-16:1) + phosphatidylethanolamine (1-16:0, 2-18:1) <-> triglyceride (1-16:1, 2-16:1, 3-18:1) + 1-acylglycerophosphoethanolamine (16:0) | cytoplasm | - | LRO1 [YNR008W] | -
PE (1-16:1, 2-18:1) diacylglycerol (1-16:1, 2-16:1) acyltransferase, ER membrane | diglyceride (1-16:1, 2-16:1) + phosphatidylethanolamine (1-16:1, 2-18:1) <-> triglyceride (1-16:1, 2-16:1, 3-18:1) + 1-acylglycerophosphoethanolamine (16:1) | cytoplasm | - | LRO1 [YNR008W] | -
PE (1-18:0, 2-18:1) diacylglycerol (1-16:1, 2-16:1) acyltransferase, ER membrane | diglyceride (1-16:1, 2-16:1) + phosphatidylethanolamine (1-18:0, 2-18:1) <-> triglyceride (1-16:1, 2-16:1, 3-18:1) + 1-acylglycerophosphoethanolamine (18:0) | cytoplasm | - | LRO1 [YNR008W] | -
PE (1-18:1, 2-18:1) diacylglycerol (1-16:1, 2-16:1) acyltransferase, ER membrane | diglyceride (1-16:1, 2-16:1) + phosphatidylethanolamine (1-18:1, 2-18:1) <-> triglyceride (1-16:1, 2-16:1, 3-18:1) + 1-acylglycerophosphoethanolamine (18:1) | cytoplasm | - | LRO1 [YNR008W] | -
PC (1-16:0, 2-18:1) diacylglycerol (1-16:1, 2-16:1) acyltransferase, ER membrane | diglyceride (1-16:1, 2-16:1) + phosphatidylcholine (1-16:0, 2-18:1) <-> triglyceride (1-16:1, 2-16:1, 3-18:1) + 1-acylglycerophosphocholine (16:0) | cytoplasm | - | LRO1 [YNR008W] | -
PC (1-16:1, 2-18:1) diacylglycerol (1-16:1, 2-16:1) acyltransferase, ER membrane | diglyceride (1-16:1, 2-16:1) + phosphatidylcholine (1-16:1, 2-18:1) <-> triglyceride (1-16:1, 2-16:1, 3-18:1) + 1-acylglycerophosphocholine (16:1) | cytoplasm | - | LRO1 [YNR008W] | -
PC (1-18:0, 2-18:1) diacylglycerol (1-16:1, 2-16:1) acyltransferase, ER membrane | diglyceride (1-16:1, 2-16:1) + phosphatidylcholine (1-18:0, 2-18:1) <-> triglyceride (1-16:1, 2-16:1, 3-18:1) + 1-acylglycerophosphocholine (18:0) | cytoplasm | - | LRO1 [YNR008W] | -
PC (1-18:0, 2-16:1) diacylglycerol (1-18:0, 2-16:1) acyltransferase, ER membrane | diglyceride (1-18:0, 2-16:1) + phosphatidylcholine (1-18:0, 2-16:1) <-> triglyceride (1-18:0, 2-16:1, 3-16:1) + 1-acylglycerophosphocholine (18:0) | cytoplasm | - | LRO1 [YNR008W] | -
PE (1-16:0, 2-16:1) diacylglycerol (1-18:0, 2-16:1) acyltransferase, ER membrane | diglyceride (1-18:0, 2-16:1) + phosphatidylethanolamine (1-16:0, 2-16:1) <-> triglyceride (1-18:0, 2-16:1, 3-16:1) + 1-acylglycerophosphoethanolamine (16:0) | cytoplasm | - | LRO1 [YNR008W] | -
PE (1-16:1, 2-16:1) diacylglycerol (1-18:0, 2-16:1) acyltransferase, ER membrane | diglyceride (1-18:0, 2-16:1) + phosphatidylethanolamine (1-16:1, 2-16:1) <-> triglyceride (1-18:0, 2-16:1, 3-16:1) + 1-acylglycerophosphoethanolamine (16:1) | cytoplasm | - | LRO1 [YNR008W] | -
PE (1-18:0, 2-16:1) diacylglycerol (1-18:0, 2-16:1) acyltransferase, ER membrane | diglyceride (1-18:0, 2-16:1) + phosphatidylethanolamine (1-18:0, 2-16:1) <-> triglyceride (1-18:0, 2-16:1, 3-16:1) + 1-acylglycerophosphoethanolamine (18:0) | cytoplasm | - | LRO1 [YNR008W] | -
PE (1-18:1, 2-16:1) diacylglycerol (1-18:0, 2-16:1) acyltransferase, ER membrane | diglyceride (1-18:0, 2-16:1) + phosphatidylethanolamine (1-18:1, 2-16:1) <-> triglyceride (1-18:0, 2-16:1, 3-16:1) + 1-acylglycerophosphoethanolamine (18:1) | cytoplasm | - | LRO1 [YNR008W] | -
PC (1-16:0, 2-16:1) diacylglycerol (1-18:0, 2-16:1) acyltransferase, ER membrane | diglyceride (1-18:0, 2-16:1) + phosphatidylcholine (1-16:0, 2-16:1) <-> triglyceride (1-18:0, 2-16:1, 3-16:1) + 1-acylglycerophosphocholine (16:0) | cytoplasm | - | LRO1 [YNR008W] | -
PC (1-16:1, 2-16:1) diacylglycerol (1-18:0, 2-16:1) acyltransferase, ER membrane | diglyceride (1-18:0, 2-16:1) + phosphatidylcholine (1-16:1, 2-16:1) <-> triglyceride (1-18:0, 2-16:1, 3-16:1) + 1-acylglycerophosphocholine (16:1) | cytoplasm | - | LRO1 [YNR008W] | -
PC (1-18:1, 2-16:1) diacylglycerol (1-18:0, 2-16:1) acyltransferase, ER membrane | diglyceride (1-18:0, 2-16:1) + phosphatidylcholine (1-18:1, 2-16:1) <-> triglyceride (1-18:0, 2-16:1, 3-16:1) + 1-acylglycerophosphocholine (18:1) | cytoplasm | - | LRO1 [YNR008W] | -
PC (1-18:1, 2-18:1) diacylglycerol (1-18:0, 2-16:1) acyltransferase, ER membrane | diglyceride (1-18:0, 2-16:1) + phosphatidylcholine (1-18:1, 2-18:1) <-> triglyceride (1-18:0, 2-16:1, 3-18:1) + 1-acylglycerophosphocholine (18:1) | cytoplasm | - | LRO1 [YNR008W] | -
PE (1-16:0, 2-18:1) diacylglycerol (1-18:0, 2-16:1) acyltransferase, ER membrane | diglyceride (1-18:0, 2-16:1) + phosphatidylethanolamine (1-16:0, 2-18:1) <-> triglyceride (1-18:0, 2-16:1, 3-18:1) + 1-acylglycerophosphoethanolamine (16:0) | cytoplasm | - | LRO1 [YNR008W] | -
PE (1-16:1, 2-18:1) diacylglycerol (1-18:0, 2-16:1) acyltransferase, ER membrane | diglyceride (1-18:0, 2-16:1) + phosphatidylethanolamine (1-16:1, 2-18:1) <-> triglyceride (1-18:0, 2-16:1, 3-18:1) + 1-acylglycerophosphoethanolamine (16:1) | cytoplasm | - | LRO1 [YNR008W] | -
PE (1-18:0, 2-18:1) diacylglycerol (1-18:0, 2-16:1) acyltransferase, ER membrane | diglyceride (1-18:0, 2-16:1) + phosphatidylethanolamine (1-18:0, 2-18:1) <-> triglyceride (1-18:0, 2-16:1, 3-18:1) + 1-acylglycerophosphoethanolamine (18:0) | cytoplasm | - | LRO1 [YNR008W] | -
PE (1-18:1, 2-18:1) diacylglycerol (1-18:0, 2-16:1) acyltransferase, ER membrane | diglyceride (1-18:0, 2-16:1) + phosphatidylethanolamine (1-18:1, 2-18:1) <-> triglyceride (1-18:0, 2-16:1, 3-18:1) + 1-acylglycerophosphoethanolamine (18:1) | cytoplasm | - | LRO1 [YNR008W] | -
PC (1-16:0, 2-18:1) diacylglycerol (1-18:0, 2-16:1) acyltransferase, ER membrane | diglyceride (1-18:0, 2-16:1) + phosphatidylcholine (1-16:0, 2-18:1) <-> triglyceride (1-18:0, 2-16:1, 3-18:1) + 1-acylglycerophosphocholine (16:0) | cytoplasm | - | LRO1 [YNR008W] | -
PC (1-16:1, 2-18:1) diacylglycerol (1-18:0, 2-16:1) acyltransferase, ER membrane | diglyceride (1-18:0, 2-16:1) + phosphatidylcholine (1-16:1, 2-18:1) <-> triglyceride (1-18:0, 2-16:1, 3-18:1) + 1-acylglycerophosphocholine (16:1) | cytoplasm | - | LRO1 [YNR008W] | -
PC (1-18:0, 2-18:1) diacylglycerol (1-18:0, 2-16:1) acyltransferase, ER membrane | diglyceride (1-18:0, 2-16:1) + phosphatidylcholine (1-18:0, 2-18:1) <-> triglyceride (1-18:0, 2-16:1, 3-18:1) + 1-acylglycerophosphocholine (18:0) | cytoplasm | - | LRO1 [YNR008W] | -
PC (1-18:0, 2-16:1) diacylglycerol (1-18:1, 2-16:1) acyltransferase, ER membrane | diglyceride (1-18:1, 2-16:1) + phosphatidylcholine (1-18:0, 2-16:1) <-> triglyceride (1-18:1, 2-16:1, 3-16:1) + 1-acylglycerophosphocholine (18:0) | cytoplasm | - | LRO1 [YNR008W] | -
PE (1-16:0, 2-16:1) diacylglycerol (1-18:1, 2-16:1) acyltransferase, ER membrane | diglyceride (1-18:1, 2-16:1) + phosphatidylethanolamine (1-16:0, 2-16:1) <-> triglyceride (1-18:1, 2-16:1, 3-16:1) + 1-acylglycerophosphoethanolamine (16:0) | cytoplasm | - | LRO1 [YNR008W] | -
PE (1-16:1, 2-16:1) diacylglycerol (1-18:1, 2-16:1) acyltransferase, ER membrane | diglyceride (1-18:1, 2-16:1) + phosphatidylethanolamine (1-16:1, 2-16:1) <-> triglyceride (1-18:1, 2-16:1, 3-16:1) + 1-acylglycerophosphoethanolamine (16:1) | cytoplasm | - | LRO1 [YNR008W] | -
PE (1-18:0, 2-16:1) diacylglycerol (1-18:1, 2-16:1) acyltransferase, ER membrane | diglyceride (1-18:1, 2-16:1) + phosphatidylethanolamine (1-18:0, 2-16:1) <-> triglyceride (1-18:1, 2-16:1, 3-16:1) + 1-acylglycerophosphoethanolamine (18:0) | cytoplasm | - | LRO1 [YNR008W] | -
PE (1-18:1, 2-16:1) diacylglycerol (1-18:1, 2-16:1) acyltransferase, ER membrane | diglyceride (1-18:1, 2-16:1) + phosphatidylethanolamine (1-18:1, 2-16:1) <-> triglyceride (1-18:1, 2-16:1, 3-16:1) + 1-acylglycerophosphoethanolamine (18:1) | cytoplasm | - | LRO1 [YNR008W] | -
PC (1-16:0, 2-16:1) diacylglycerol (1-18:1, 2-16:1) acyltransferase, ER membrane | diglyceride (1-18:1, 2-16:1) + phosphatidylcholine (1-16:0, 2-16:1) <-> triglyceride (1-18:1, 2-16:1, 3-16:1) + 1-acylglycerophosphocholine (16:0) | cytoplasm | - | LRO1 [YNR008W] | -
PC (1-16:1, 2-16:1) diacylglycerol (1-18:1, 2-16:1) acyltransferase, ER membrane | diglyceride (1-18:1, 2-16:1) + phosphatidylcholine (1-16:1, 2-16:1) <-> triglyceride (1-18:1, 2-16:1, 3-16:1) + 1-acylglycerophosphocholine (16:1) | cytoplasm | - | LRO1 [YNR008W] | -
PC (1-18:1, 2-16:1) diacylglycerol (1-18:1, 2-16:1) acyltransferase, ER membrane | diglyceride (1-18:1, 2-16:1) + phosphatidylcholine (1-18:1, 2-16:1) <-> triglyceride (1-18:1, 2-16:1, 3-16:1) + 1-acylglycerophosphocholine (18:1) | cytoplasm | - | LRO1 [YNR008W] | -
PC (1-18:1, 2-18:1) diacylglycerol (1-18:1, 2-16:1) acyltransferase, ER membrane | diglyceride (1-18:1, 2-16:1) + phosphatidylcholine (1-18:1, 2-18:1) <-> triglyceride (1-18:1, 2-16:1, 3-18:1) + 1-acylglycerophosphocholine (18:1) | cytoplasm | - | LRO1 [YNR008W] | -
PE (1-16:0, 2-18:1) diacylglycerol (1-18:1, 2-16:1) acyltransferase, ER membrane | diglyceride (1-18:1, 2-16:1) + phosphatidylethanolamine (1-16:0, 2-18:1) <-> triglyceride (1-18:1, 2-16:1, 3-18:1) + 1-acylglycerophosphoethanolamine (16:0) | cytoplasm | - | LRO1 [YNR008W] | -
PE (1-16:1, 2-18:1) diacylglycerol (1-18:1, 2-16:1) acyltransferase, ER membrane | diglyceride (1-18:1, 2-16:1) + phosphatidylethanolamine (1-16:1, 2-18:1) <-> triglyceride (1-18:1, 2-16:1, 3-18:1) + 1-acylglycerophosphoethanolamine (16:1) | cytoplasm | - | LRO1 [YNR008W] | -
PE (1-18:0, 2-18:1) diacylglycerol (1-18:1, 2-16:1) acyltransferase, ER membrane | diglyceride (1-18:1, 2-16:1) + phosphatidylethanolamine (1-18:0, 2-18:1) <-> triglyceride (1-18:1, 2-16:1, 3-18:1) + 1-acylglycerophosphoethanolamine (18:0) | cytoplasm | - | LRO1 [YNR008W] | -
PE (1-18:1, 2-18:1) diacylglycerol (1-18:1, 2-16:1) acyltransferase, ER membrane | diglyceride (1-18:1, 2-16:1) + phosphatidylethanolamine (1-18:1, 2-18:1) <-> triglyceride (1-18:1, 2-16:1, 3-18:1) + 1-acylglycerophosphoethanolamine (18:1) | cytoplasm | - | LRO1 [YNR008W] | -
PC (1-16:0, 2-18:1) diacylglycerol (1-18:1, 2-16:1) acyltransferase, ER membrane | diglyceride (1-18:1, 2-16:1) + phosphatidylcholine (1-16:0, 2-18:1) <-> triglyceride (1-18:1, 2-16:1, 3-18:1) + 1-acylglycerophosphocholine (16:0) | cytoplasm | - | LRO1 [YNR008W] | -
PC (1-16:1, 2-18:1) diacylglycerol (1-18:1, 2-16:1) acyltransferase, ER membrane | diglyceride (1-18:1, 2-16:1) + phosphatidylcholine (1-16:1, 2-18:1) <-> triglyceride (1-18:1, 2-16:1, 3-18:1) + 1-acylglycerophosphocholine (16:1) | cytoplasm | - | LRO1 [YNR008W] | -
PC (1-18:0, 2-18:1) diacylglycerol (1-18:1, 2-16:1) acyltransferase, ER membrane | diglyceride (1-18:1, 2-16:1) + phosphatidylcholine (1-18:0, 2-18:1) <-> triglyceride (1-18:1, 2-16:1, 3-18:1) + 1-acylglycerophosphocholine (18:0) | cytoplasm | - | LRO1 [YNR008W] | -
PC (1-18:0, 2-16:1) diacylglycerol (1-16:0, 2-18:1) acyltransferase, ER membrane | diglyceride (1-16:0, 2-18:1) + phosphatidylcholine (1-18:0, 2-16:1) <-> triglyceride (1-16:0, 2-18:1, 3-16:1) + 1-acylglycerophosphocholine (18:0) | cytoplasm | - | LRO1 [YNR008W] | -
PE (1-16:0, 2-16:1) diacylglycerol (1-16:0, 2-18:1) acyltransferase, ER membrane | diglyceride (1-16:0, 2-18:1) + phosphatidylethanolamine (1-16:0, 2-16:1) <-> triglyceride (1-16:0, 2-18:1, 3-16:1) + 1-acylglycerophosphoethanolamine (16:0) | cytoplasm | - | LRO1 [YNR008W] | -